One subsystem of Path2Models BMID000000141155, a genome-scale metabolic model of Burkholderia cenocepacia (strain HI2424): 17 reactions and 53 genes.
The model assigns no subsystems; reactions are grouped by the KEGG pathway of their KEGG reaction, so a group may be only a fragment of its pathway. Arrows are two-way because the pipeline did not curate directions.

reaction | equation | compartment | EC | gene rule | PMID
ATP:L-aspartate 4-phosphotransferase | ATP + L-aspartate(1-) <-> 4-phosphonato-L-aspartic acid(2-) + ADP | intracellular | 2.7.2.4 | Bcen2424_2074 or MetaCyc_GHR7_2132_MONOMER | -
L-Aspartate-4-semialdehyde:NADP+ oxidoreductase (phosphorylating) | H(+) + 4-phosphonato-L-aspartic acid(2-) + NADPH <-> L-aspartate 4-semialdehyde + NADP(+) + phosphate | intracellular | 1.2.1.11 | Bcen2424_3953 or MetaCyc_GHR7_4027_MONOMER | -
L-Homoserine:NAD+ oxidoreductase | H(+) + NADH(2-) + L-aspartate 4-semialdehyde <-> L-homoserine zwitterion + NAD(+) | intracellular | 1.1.1.3 | Bcen2424_1854 | -
L-homoserine:NADP+ oxidoreductase | H(+) + L-aspartate 4-semialdehyde + NADPH <-> L-homoserine zwitterion + NADP(+) | intracellular | 1.1.1.3 | Bcen2424_1854 or MetaCyc_GHR7_1901_MONOMER | -
2,3,4,5-Tetrahydrodipicolinate:NADP+ oxidoreductase | H(+) + NADPH + (S)-2,3-dihydrodipicolinate <-> (S)-2,3,4,5-tetrahydrodipicolinate(2-) + NADP(+) | intracellular | 1.3.1.26 | Bcen2424_0651 | -
2,3,4,5-Tetrahydrodipicolinate:NAD+ oxidoreductase | H(+) + NADH(2-) + (S)-2,3-dihydrodipicolinate <-> (S)-2,3,4,5-tetrahydrodipicolinate(2-) + NAD(+) | intracellular | 1.3.1.26 | Bcen2424_0651 | -
Succinyl-CoA:2,3,4,5-tetrahydropyridine-2,6-dicarboxylate N-succinyltransferase | H2O + (S)-2,3,4,5-tetrahydrodipicolinate(2-) + succinyl-CoA(5-) <-> CoA + L-2-succinylamino-6-oxoheptanedioate(3-) | intracellular | 2.3.1.117 | Bcen2424_2030 | -
N-Succinyl-L-2,6-diaminoheptanedioate:2-oxoglutarate amino-transferase | L-2-succinylamino-6-oxoheptanedioate(3-) + L-glutamate <-> N-(3-carboxylatopropionyl)-LL-2,6-diaminopimelate(2-) + 2-oxoglutarate | intracellular | 2.6.1.17 | Bcen2424_1180 or Bcen2424_2029 or Bcen2424_2491 or MetaCyc_GHR7_2079_MONOMER or MetaCyc_GHR7_1217_MONOMER or MetaCyc_GHR7_2561_MONOMER | -
L-2-aminoadipate:2-oxoglutarate aminotransferase | 2-oxoglutarate + L-2-aminoadipate <-> 2-oxoadipate(2-) + L-glutamate | intracellular | 2.6.1.39 | Bcen2424_2351 | -
N-Succinyl-LL-2,6-diaminoheptanedioate amidohydrolase | succinate(2-) + (2S,6S)-2,6-diaminopimelic acid dizwitterion <-> N-(3-carboxylatopropionyl)-LL-2,6-diaminopimelate(2-) + H2O | intracellular | 3.5.1.18 | Bcen2424_2032 or MetaCyc_GHR7_6694_MONOMER or MetaCyc_GHR7_2082_MONOMER | -
R04336 | H(+) + H2O + (S)-2,3,4,5-tetrahydrodipicolinate(2-) <-> (S)-2-amino-6-oxopimelate | intracellular | 3.5.99.- | - | -
L-aspartate-4-semialdehyde hydro-lyase [adding pyruvate and cyclizing; (2S,4S)-4-hydroxy-2,3,4,5-tetrahydrodipicolinate-forming] | pyruvate + L-aspartate 4-semialdehyde <-> H(+) + H2O + (4S)-4-hydroxy-2,3,4,5-tetrahydro-(2S)-dipicolinate | intracellular | 4.3.3.-, 4.3.3.7 | Bcen2424_2095 or Bcen2424_2946 or Bcen2424_3227 or Bcen2424_4139 or Bcen2424_5613 or Bcen2424_5804 or Bcen2424_6124 or Bcen2424_6264 or Bcen2424_6292 or MetaCyc_GHR7_6204_MONOMER or MetaCyc_GHR7_6349_MONOMER or MetaCyc_GHR7_6377_MONOMER or MetaCyc_GHR7_6702_MONOMER or MetaCyc_GHR7_6722_MONOMER or MetaCyc_GHR7_3300_MONOMER or MetaCyc_GHR7_4213_MONOMER or MetaCyc_GHR7_5693_MONOMER or MetaCyc_GHR7_5723_MONOMER or MetaCyc_GHR7_5884_MONOMER or MetaCyc_GHR7_2153_MONOMER or MetaCyc_GHR7_3017_MONOMER | -
UDP-N-acetylmuramoyl-L-alanyl-D-glutamyl-meso-2,6-diaminoheptanedioate:D-alanyl-D-alanine ligase(ADP-forming) | H(+) + UDP-N-acetylmuramoyl-L-alanyl-D-glutamyl-6-carboxy-L-lysyl-D-alanyl-D-alanine + ADP + phosphate <-> UDP-N-acetylmuramoyl-L-alanyl-D-gamma-glutamyl-meso-2,6-diaminoheptanedioate(4-) + ATP + D-alanyl-D-alanine | intracellular | 6.3.2.10, 6.3.2.15 | Bcen2424_0555 or MetaCyc_GHR7_576_MONOMER | -
UDP-N-acetylmuramoyl-L-alanyl-D-glutamate:(L)-meso-2,6-diaminoheptanedioate gamma-ligase (ADP-forming) | H(+) + UDP-N-acetylmuramoyl-L-alanyl-D-gamma-glutamyl-meso-2,6-diaminoheptanedioate(4-) + ADP + phosphate <-> ATP + meso-2,6-diaminopimelic acid dizwitterion + UDP-N-acetylmuramoyl-L-alanyl-D-glutamate(4-) | intracellular | 6.3.2.13 | Bcen2424_0554 or MetaCyc_GHR7_575_MONOMER | -
LL-2,6-Diaminoheptanedioate 2-epimerase | (2S,6S)-2,6-diaminopimelic acid dizwitterion <-> meso-2,6-diaminopimelic acid dizwitterion | intracellular | 5.1.1.7 | Bcen2424_3085 or Bcen2424_5599 or MetaCyc_GHR7_5679_MONOMER or MetaCyc_GHR7_3156_MONOMER | -
meso-2,6-diaminoheptanedioate carboxy-lyase (L-lysine-forming) | H(+) + meso-2,6-diaminopimelic acid dizwitterion <-> CO(2) + L-lysinium(1+) | intracellular | 4.1.1.20 | Bcen2424_4883 or Bcen2424_6013 or MetaCyc_GHR7_6093_MONOMER or MetaCyc_GHR7_4957_MONOMER | -
2-Hydroxybutane-1,2,4-tricarboxylate hydro-lyase | H2O + but-1-ene-1,2,4-tricarboxylate <-> (2R)-homocitrate | intracellular | 4.2.1.114, 4.2.1.36, 4.2.1.79 | Bcen2424_3928 or Bcen2424_5515 | -

Subsystem: Lysine biosynthesis